AGORA2 Propionibacterium acidifaciens DSM 21887: Vitamin B2 metabolism
Organism: Propionibacterium acidifaciens DSM 21887
12 reactions and 8 genes.
Reactions are grouped by the subsystem they have in other AGORA2 strains.

1. 3,4-Dihydroxy-2-butanone-4-phosphate synthase, EC 4.1.99.12
   D-ribulose 5-phosphate(2-) -> 3,4-dihydroxy-2-butanone 4-phosphate + Formate + H+  (cytoplasm)
   Genes: K336_RS0112680 and K336_RS0112680

2. riboflavin synthase, EC 2.5.1.9
   4-(1-D-Ribitylamino)-5-aminouracil + 3,4-dihydroxy-2-butanone 4-phosphate -> 6,7-Dimethyl-8-(1-D-ribityl)lumazine + 2 H2O + phosphate  (cytoplasm)
   Genes: K336_RS0112675

3. riboflavin synthase, EC 2.5.1.9
   2 6,7-Dimethyl-8-(1-D-ribityl)lumazine -> 4-(1-D-Ribitylamino)-5-aminouracil + Riboflavin  (cytoplasm)
   Genes: K336_RS0112685

4. Riboflavin Kinase, EC 2.7.1.26
   ATP + Riboflavin -> ADP + FMN + H+  (cytoplasm)
   Genes: K336_RS0105060 and K336_RS0105060

5. FMN Adenylyltransferase, EC 2.7.7.2
   ATP + FMN + H+ -> FAD + Diphosphate  (cytoplasm)
   Genes: K336_RS0105060 and K336_RS0105060

6. FMN reductase, EC 1.5.1.29
   FMN + H+ + NADH -> Reduced FMN + NAD+  (cytoplasm)
   Genes: K336_RS0107890

7. Ferroxidase, EC 1.16.3.1
   4 Fe2+ + 4 H+ + O2 -> 4 Fe3+ + 2 H2O  (cytoplasm)
   Genes: K336_RS15940

8. GTP cyclohydrolase II, EC 3.5.4.25
   GTP + 3 H2O -> 2,5-Diamino-6-hydroxy-4-(5-phosphoribosylamino)-pyrimidine + Formate + 2 H+ + Diphosphate  (cytoplasm)
   Genes: K336_RS0112680

9. diaminohydroxyphosphoribosylaminopyrimidine deaminase, EC 3.5.4.26
   2,5-Diamino-6-hydroxy-4-(5-phosphoribosylamino)-pyrimidine + H2O + H+ -> 5-Amino-6-(5-phosphoribosylamino)uracil + Ammonium  (cytoplasm)
   Genes: K336_RS0112690 and K336_RS0112690

10. 5-amino-6-(5-phosphoribosylamino)uracil reductase, EC 1.1.1.193
   5-Amino-6-(5-phosphoribosylamino)uracil + H+ + NADPH -> 5-Amino-6-(5-phosphoribitylamino)uracil + NADP+  (cytoplasm)
   Genes: K336_RS0112690

11. pyrimidine phosphatase, EC 3.1.3.-
   5-Amino-6-(5-phosphoribitylamino)uracil + H2O -> 4-(1-D-Ribitylamino)-5-aminouracil + phosphate  (cytoplasm)

12. GTP diphosphokinase, EC 2.7.6.5
   ATP + GTP -> AMP + Guanosine 3-diphosphate 5-triphosphate + H+  (cytoplasm)
   Genes: K336_RS0101330

Genes: K336_RS0112690, K336_RS0112680, K336_RS15940, K336_RS0105060, K336_RS0107890, K336_RS0101330, K336_RS0112675, K336_RS0112685